AGORA2 Bacillus atrophaeus 1013 1: Transport, extracellular (part 2 of 2)
Organism: Bacillus atrophaeus 1013 1
195 reactions and 204 genes.

89. Glycine Reversible Transport via Proton Symport
   Glycine [extracellular space] + H+ [extracellular space] <-> Glycine [cytosol] + H+ [cytosol]
   Genes: 723888.3.2411_7.peg or 723888.3.3536_7.peg

90. glycine reversible transport via sodium symport
   Glycine [extracellular space] + Sodium [extracellular space] <-> Glycine [cytosol] + Sodium [cytosol]
   Genes: BATR131_RS14905

91. H2O Transport via Diffusion
   H2O [extracellular space] <-> H2O [cytosol]

92. Heme transport via ABC system, EC 3.6.3.41
   ATP [cytosol] + H2O [cytosol] + Protoheme [extracellular space] -> ADP [cytosol] + H+ [cytosol] + Protoheme [cytosol] + phosphate [cytosol]
   Genes: BATR131_RS19625 and (BATR131_RS03035 or BATR131_RS19620) and (BATR131_RS19630 or BATR131_RS03025)

93. hexanesulfonate transport via ABC system
   ATP [cytosol] + H2O [cytosol] + hexanesulfonate [extracellular space] -> ADP [cytosol] + H+ [cytosol] + hexanesulfonate [cytosol] + phosphate [cytosol]
   Genes: BATR131_RS00685 and BATR131_RS00680 and BATR131_RS00675

94. Mercury (Hg+2) ABC transporter
   ATP [cytosol] + H2O [cytosol] + Hg2+ [cytosol] -> ADP [cytosol] + H+ [cytosol] + Hg2+ [extracellular space] + phosphate [cytosol]
   Genes: BATR131_RS04795 or BATR131_RS15400 or BATR131_RS15395

95. Transport of L-Histidine by Y+ Transporter
   L-histidine [cytosol] <-> L-histidine [extracellular space]
   Genes: 723888.3.2478_16.peg

96. Hydroxymethylpyrimidine transport via ABC
   4-Amino-5-hydroxymethyl-2-methylpyrimidine [extracellular space] + ATP [cytosol] + H2O [cytosol] -> 4-Amino-5-hydroxymethyl-2-methylpyrimidine [cytosol] + ADP [cytosol] + H+ [cytosol] + phosphate [cytosol]
   Genes: 723888.3.934_28.peg or 723888.3.935_29.peg or 723888.3.936_26.peg

97. Hypoxanthine Transport
   Hypoxanthine [extracellular space] <-> Hypoxanthine [cytosol]
   Genes: BATR131_RS01355

98. L-isoleucine reversible transport via proton symport
   H+ [extracellular space] + L-isoleucine [extracellular space] <-> H+ [cytosol] + L-isoleucine [cytosol]
   Genes: BATR131_RS01610

99. Transport of L-Isoleucine  via Sodium Symport
   L-isoleucine [extracellular space] + Sodium [extracellular space] -> L-isoleucine [cytosol] + Sodium [cytosol]
   Genes: 723888.3.317_27.peg

100. Transport of Inositol via Proton Symport, EC 2.6.1.42
   H+ [extracellular space] + myo-inositol [extracellular space] <-> H+ [cytosol] + myo-inositol [cytosol]
   Genes: (BATR131_RS18965 or BATR131_RS11605) or BATR131_RS11660

101. isethionate transport via ABC system
   ATP [cytosol] + H2O [cytosol] + Isethionic acid [extracellular space] -> ADP [cytosol] + H+ [cytosol] + Isethionic acid [cytosol] + phosphate [cytosol]
   Genes: BATR131_RS00685 and BATR131_RS00675 and BATR131_RS00680

102. Isoniazid permease
   Isoniazid [extracellular space] <-> Isoniazid [cytosol]

103. Lactulose transport via proton symport
   H+ [extracellular space] + Lactulose [extracellular space] <-> H+ [cytosol] + Lactulose [cytosol]

104. lactose transport via ABC system (import)
   ATP [cytosol] + H2O [cytosol] + Lactose [extracellular space] -> ADP [cytosol] + H+ [cytosol] + Lactose [cytosol] + phosphate [cytosol]
   Genes: BATR131_RS19385 and BATR131_RS19375 and BATR131_RS19380

105. L-cysteate transport via ABC system
   L-cysteate(1-) [extracellular space] + ATP [cytosol] + H2O [cytosol] -> L-cysteate(1-) [cytosol] + ADP [cytosol] + H+ [cytosol] + phosphate [cytosol]
   Genes: BATR131_RS00675 and BATR131_RS00680 and BATR131_RS00685

106. L-leucine reversible transport via proton symport
   H+ [extracellular space] + L-leucine [extracellular space] <-> H+ [cytosol] + L-leucine [cytosol]
   Genes: BATR131_RS01610

107. Transport of L-Leucine via Sodium Symport
   L-leucine [extracellular space] + Sodium [extracellular space] -> L-leucine [cytosol] + Sodium [cytosol]
   Genes: 723888.3.317_27.peg

108. L-lysine transport out via proton antiport (cytoplasm to extracellular)
   H+ [extracellular space] + L-lysine [cytosol] -> H+ [cytosol] + L-lysine [extracellular space]
   Genes: BATR131_RS03285 or BATR131_RS02010

109. L-Lactate Reversible Transport via Proton Symport
   H+ [extracellular space] + L-lactate [extracellular space] <-> H+ [cytosol] + L-lactate [cytosol]
   Genes: BATR131_RS16695 or WP_003328026.1 or BATR131_RS02025

110. na1[c]/malate symporter
   L-malate [extracellular space] + Sodium [extracellular space] <-> L-malate [cytosol] + Sodium [cytosol]
   Genes: BATR131_RS19655

111. L-malate reversible transport via proton symport
   H+ [extracellular space] + L-malate [extracellular space] <-> H+ [cytosol] + L-malate [cytosol]
   Genes: BATR131_RS19655

112. maltohexaose transport via ABC system
   ATP [cytosol] + H2O [cytosol] + Maltohexaose [extracellular space] -> ADP [cytosol] + H+ [cytosol] + Maltohexaose [cytosol] + phosphate [cytosol]
   Genes: BATR131_RS02130

113. Maltotriose transport via ABC system, EC 3.6.3
   ATP [cytosol] + H2O [cytosol] + maltotriose [extracellular space] -> ADP [cytosol] + H+ [cytosol] + maltotriose [cytosol] + phosphate [cytosol]
   Genes: unknown genes and BATR131_RS02130 and unknown gene

114. maltose transport via ABC system, EC 3.6.3.19
   ATP [cytosol] + H2O [cytosol] + Maltose [extracellular space] -> ADP [cytosol] + H+ [cytosol] + Maltose [cytosol] + phosphate [cytosol]
   Genes: BATR131_RS02130 or (BATR131_RS12130 or BATR131_RS07580) or (BATR131_RS19380 and BATR131_RS19375 and BATR131_RS19385)

115. maltose transport via PEP:Pyr PTS
   Maltose [extracellular space] + Phosphoenolpyruvate [cytosol] -> Maltose 6-phosphate [cytosol] + Pyruvate [cytosol]
   Genes: unknown gene and BATR131_RS15125 and BATR131_RS04830 and BATR131_RS15125

116. Malate transport via proton symport (2 H)
   2 H+ [extracellular space] + L-malate [extracellular space] -> 2 H+ [cytosol] + L-malate [cytosol]
   Genes: BATR131_RS14020

117. mannotriose transport via ABC transporter
   ATP [cytosol] + H2O [cytosol] + mannotriose (beta-1,4) [extracellular space] -> ADP [cytosol] + H+ [cytosol] + mannotriose (beta-1,4) [cytosol] + phosphate [cytosol]

118. Melibiose transport in via symport, reversible
   H+ [extracellular space] + Melibiose [extracellular space] <-> H+ [cytosol] + Melibiose [cytosol]
   Genes: BATR131_RS04000

119. L-methionyl-L-alanine transport via ABC system
   ATP [cytosol] + H2O [cytosol] + L-methionyl-L-alanine [extracellular space] -> ADP [cytosol] + H+ [cytosol] + L-methionyl-L-alanine [cytosol] + phosphate [cytosol]
   Genes: (BATR131_RS03570 or BATR131_RS03520 or BATR131_RS04335) or (BATR131_RS04305 or BATR131_RS03560 or BATR131_RS03535) or (BATR131_RS04310 or BATR131_RS03565) or (BATR131_RS03550 or BATR131_RS04315 or BATR131_RS03525)

120. D-methionine transport via ABC system
   ATP [cytosol] + H2O [cytosol] + D-Methionine [extracellular space] -> ADP [cytosol] + H+ [cytosol] + D-Methionine [cytosol] + phosphate [cytosol]
   Genes: unknown gene and (WP_004430029.1 or BATR131_RS00545 or BATR131_RS07655 or WP_003327018.1) and BATR131_RS07660

121. L-methionine S-oxide transport via ABC system
   ATP [cytosol] + H2O [cytosol] + L-Methionine Sulfoxide [extracellular space] -> ADP [cytosol] + H+ [cytosol] + L-Methionine Sulfoxide [cytosol] + phosphate [cytosol]
   Genes: BATR131_RS07660 and unknown gene and (BATR131_RS07655 or WP_003327018.1 or BATR131_RS00545 or WP_004430029.1)

122. L-methionine R-oxide transport via ABC system
   ATP [cytosol] + H2O [cytosol] + L-methionine-R-sulfoxide [extracellular space] -> ADP [cytosol] + H+ [cytosol] + L-methionine-R-sulfoxide [cytosol] + phosphate [cytosol]
   Genes: unknown gene and (BATR131_RS07655 or WP_003327018.1 or WP_004430029.1 or BATR131_RS00545) and BATR131_RS07660

123. L-methionine transport via ABC system
   ATP [cytosol] + H2O [cytosol] + L-methionine [extracellular space] -> ADP [cytosol] + H+ [cytosol] + L-methionine [cytosol] + phosphate [cytosol]
   Genes: 723888.3.113_25.peg or 723888.3.1625_25.peg or 723888.3.1626_24.peg or 723888.3.1627_23.peg or 723888.3.219_23.peg or 723888.3.4078_23.peg

124. L-methionine reversible transport via proton symport
   H+ [extracellular space] + L-methionine [extracellular space] <-> H+ [cytosol] + L-methionine [cytosol]
   Genes: 723888.3.1401.peg

125. Menaquinone Secretion/ Uptake (Menaquinone 8)
   Menaquinone 8 [cytosol] <-> Menaquinone 8 [extracellular space]

126. mannitol transport via PEP:Pyr PTS
   D-Mannitol [extracellular space] + Phosphoenolpyruvate [cytosol] -> D-Mannitol 1-phosphate [cytosol] + Pyruvate [cytosol]
   Genes: BATR131_RS04830 and BATR131_RS13770 and (BATR131_RS13765 or BATR131_RS13770) and (BATR131_RS13770 or BATR131_RS13765) and unknown gene

127. manganese transport via ABC system, EC 3.6.3.35
   ATP [cytosol] + H2O [cytosol] + Mn2+ [extracellular space] -> ADP [cytosol] + H+ [cytosol] + Mn2+ [cytosol] + phosphate [cytosol]
   Genes: BATR131_RS00990 and BATR131_RS00995 and BATR131_RS01005 and BATR131_RS01000

128. manganese transport in via proton symport
   H+ [extracellular space] + Mn2+ [extracellular space] -> H+ [cytosol] + Mn2+ [cytosol]
   Genes: BATR131_RS13965

129. molybdate transport via ABC system, EC 3.6.3.29
   ATP [cytosol] + H2O [cytosol] + Molybdate [extracellular space] -> ADP [cytosol] + H+ [cytosol] + Molybdate [cytosol] + phosphate [cytosol]
   Genes: BATR131_RS07970

130. MOPS transport via ABC system
   ATP [cytosol] + H2O [cytosol] + 3-(n-Morpholino)Propanesulfonic Acid [extracellular space] -> ADP [cytosol] + H+ [cytosol] + 3-(n-Morpholino)Propanesulfonic Acid [cytosol] + phosphate [cytosol]
   Genes: BATR131_RS00685 and BATR131_RS00675 and BATR131_RS00680

131. methanesulfonate transport via ABC system (periplasm)
   ATP [cytosol] + H2O [cytosol] + methanesulfonate [extracellular space] -> ADP [cytosol] + H+ [cytosol] + methanesulfonate [cytosol] + phosphate [cytosol]
   Genes: BATR131_RS00675 and BATR131_RS00680 and BATR131_RS00685

132. Uptake of Nicotinic Acid
   Nicotinate [extracellular space] -> Nicotinate [cytosol]
   Genes: 723888.3.2329.peg or 723888.3.415.peg

133. sodium transport out via proton antiport
   H+ [extracellular space] + Sodium [cytosol] -> H+ [cytosol] + Sodium [extracellular space]
   Genes: BATR131_RS00160 or (AAHT65_RS02605 [WP_003326933.1] or BATR131_RS15355 or BATR131_RS03665) or ((BATR131_RS00240 or WP_003325561.1 or WP_003327783.1) and (BATR131_RS03665 or AAHT65_RS02605 [WP_003326933.1] or BATR131_RS15355))

134. Transport of Ammonium ion, EC 3.2.1.18
   Ammonium [extracellular space] <-> Ammonium [cytosol]

135. nitrate transport in via proton symport
   H+ [extracellular space] + Nitrate [extracellular space] -> H+ [cytosol] + Nitrate [cytosol]
   Genes: BATR131_RS01875

136. nitrate transport in via nitrite antiport
   Nitrite [cytosol] + Nitrate [extracellular space] -> Nitrite [extracellular space] + Nitrate [cytosol]
   Genes: 723888.3.2715_9.peg or 723888.3.375_9.peg

137. O2 transport in via diffusion
   O2 [extracellular space] -> O2 [cytosol]

138. Octadecanoate transport via proton symport
   H+ [extracellular space] + octadecanoate (n-C18:0) [extracellular space] -> H+ [cytosol] + octadecanoate (n-C18:0) [cytosol]

139. Oxalate secretion by diffusion
   oxalate(2-) [cytosol] -> oxalate(2-) [extracellular space]

140. Lead (Pb+2) ABC transporter
   ATP [cytosol] + H2O [cytosol] + Lead [cytosol] -> ADP [cytosol] + H+ [cytosol] + Lead [extracellular space] + phosphate [cytosol]
   Genes: BATR131_RS04795 or BATR131_RS15400 or BATR131_RS15395

141. pimelate transport via diffusion, reversible
   Pimelate [extracellular space] <-> Pimelate [cytosol]

142. phosphate transport via ABC system, EC 3.6.3.27
   ATP [cytosol] + H2O [cytosol] + phosphate [extracellular space] -> ADP [cytosol] + H+ [cytosol] + 2 phosphate [cytosol]
   Genes: (BATR131_RS08920 or BATR131_RS08915) and BATR131_RS08905 and BATR131_RS08910 and BATR131_RS08900

143. PIt6b irreversible
   H+ [extracellular space] + phosphate [extracellular space] -> H+ [cytosol] + phosphate [cytosol]
   Genes: BATR131_RS04250

144. PIt7ir
   3 Sodium [extracellular space] + phosphate [extracellular space] -> 3 Sodium [cytosol] + phosphate [cytosol]
   Genes: BATR131_RS08695

145. Pantothenate sodium symporter
   Sodium [extracellular space] + (R)-Pantothenate [extracellular space] -> Sodium [cytosol] + (R)-Pantothenate [cytosol]
   Genes: 723888.3.389_1.peg or 723888.3.4063_1.peg

146. Diphosphate export via proton symport
   H+ [cytosol] + Diphosphate [cytosol] -> H+ [extracellular space] + Diphosphate [extracellular space]
   Genes: BATR131_RS04250

147. L-proline transport via ABC system
   ATP [cytosol] + H2O [cytosol] + L-proline [extracellular space] -> ADP [cytosol] + H+ [cytosol] + phosphate [cytosol] + L-proline [cytosol]
   Genes: BATR131_RS00080 or BATR131_RS00075

148. proline transporter
   Sodium [extracellular space] + L-proline [extracellular space] <-> Sodium [cytosol] + L-proline [cytosol]
   Genes: BATR131_RS19195 or BATR131_RS01945

149. riboflavin transport in via proton symport reversible
   H+ [extracellular space] + Riboflavin [extracellular space] <-> H+ [cytosol] + Riboflavin [cytosol]
   Genes: BATR131_RS10265

150. Riboflavin Transport (ATP Dependent)
   ATP [cytosol] + H2O [cytosol] + Riboflavin [extracellular space] -> ADP [cytosol] + H+ [cytosol] + phosphate [cytosol] + Riboflavin [cytosol]
   Genes: 723888.3.2161.peg

151. salicin transport via PEP:Pyr PTS
   Phosphoenolpyruvate [cytosol] + Salicin [extracellular space] -> Pyruvate [cytosol] + Salicin 6-phosphate [cytosol]
   Genes: BATR131_RS11855 and BATR131_RS04830 and BATR131_RS11855 and BATR131_RS11855 and unknown gene

152. L-sorbitol transport via passive diffusion
   L-Sorbitol (iMM904) [extracellular space] <-> L-Sorbitol (iMM904) [cytosol]
   Genes: BATR131_RS18910

153. D sorbitol transport via PEPPyr PTS
   Phosphoenolpyruvate [cytosol] + D-glucitol [extracellular space] -> Pyruvate [cytosol] + D-Sorbitol 6-phosphate [cytosol]
   Genes: unknown genes and BATR131_RS04830 and unknown gene

154. D sorbitol transport in via proton symport
   H+ [extracellular space] + D-glucitol [extracellular space] <-> H+ [cytosol] + D-glucitol [cytosol]
   Genes: BATR131_RS18910

155. L-serine reversible transport via proton symport
   H+ [extracellular space] + L-serine [extracellular space] <-> H+ [cytosol] + L-serine [cytosol]
   Genes: BATR131_RS11485 or BATR131_RS16725

156. Siroheme transport via ABC system
   ATP [cytosol] + H2O [cytosol] + Siroheme [extracellular space] -> ADP [cytosol] + H+ [cytosol] + phosphate [cytosol] + Siroheme [cytosol]

157. sulfate transport in via proton symport
   H+ [extracellular space] + sulfate [extracellular space] <-> H+ [cytosol] + sulfate [cytosol]
   Genes: BATR131_RS05670 or (BATR131_RS16490 or BATR131_RS15775)

158. stachyose transport via ABC system (import)
   ATP [cytosol] + H2O [cytosol] + Stachyose [extracellular space] -> ADP [cytosol] + H+ [cytosol] + phosphate [cytosol] + Stachyose [cytosol]

159. succinate transport via proton symport (2 H)
   2 H+ [extracellular space] + Succinate [extracellular space] -> 2 H+ [cytosol] + Succinate [cytosol]
   Genes: BATR131_RS14020

160. succinate transport via proton symport
   H+ [extracellular space] + Succinate [extracellular space] <-> H+ [cytosol] + Succinate [cytosol]

161. sucrose transport via PEP:Pyr PTS, EC 2.7.1.69
   Phosphoenolpyruvate [cytosol] + Sucrose [extracellular space] -> Pyruvate [cytosol] + Sucrose 6-phosphate [cytosol]
   Genes: BATR131_RS04830 and (BATR131_RS12335 or BATR131_RS12545) and (BATR131_RS12335 or BATR131_RS12545) and unknown gene

162. sulfoacetate transport via ABC system
   ATP [cytosol] + H2O [cytosol] + sulfoacetate [extracellular space] -> ADP [cytosol] + H+ [cytosol] + phosphate [cytosol] + sulfoacetate [cytosol]
   Genes: BATR131_RS00685 and BATR131_RS00680 and BATR131_RS00675

163. taurine transport via ABC system, EC 3.6.3.36
   ATP [cytosol] + H2O [cytosol] + Taurine [extracellular space] -> ADP [cytosol] + H+ [cytosol] + phosphate [cytosol] + Taurine [cytosol]
   Genes: BATR131_RS00685 and BATR131_RS00675 and BATR131_RS00680

164. thiamine transport via ABC system
   ATP [cytosol] + H2O [cytosol] + Thiamin [extracellular space] -> ADP [cytosol] + H+ [cytosol] + phosphate [cytosol] + Thiamin [cytosol]
   Genes: 723888.3.197_24.peg or 723888.3.198_25.peg

165. trehalose transport via PEP:Pyr PTS, EC 2.7.1.69
   Phosphoenolpyruvate [cytosol] + Trehalose [extracellular space] -> Pyruvate [cytosol] + alpha,alpha-Trehalose 6-phosphate [cytosol]
   Genes: BATR131_RS14910 and unknown gene and BATR131_RS14910 and BATR131_RS04830

166. L-tryptophan reversible transport via proton symport
   H+ [extracellular space] + L-tryptophan [extracellular space] <-> H+ [cytosol] + L-tryptophan [cytosol]
   Genes: 723888.3.586_18.peg

167. uracil transport in via proton symport
   H+ [extracellular space] + uracil [extracellular space] -> H+ [cytosol] + uracil [cytosol]
   Genes: BATR131_RS05620

168. L-valine reversible transport via proton symport
   H+ [extracellular space] + L-valine [extracellular space] <-> H+ [cytosol] + L-valine [cytosol]
   Genes: BATR131_RS01610

169. L-Valine Transport in via Sodium Symport
   Sodium [extracellular space] + L-valine [extracellular space] -> Sodium [cytosol] + L-valine [cytosol]
   Genes: 723888.3.317_27.peg

170. xanthine transport in via proton symport
   H+ [extracellular space] + Xanthine [extracellular space] -> H+ [cytosol] + Xanthine [cytosol]
   Genes: 723888.3.2266.peg

171. D-xylose transport via ABC system
   ATP [cytosol] + H2O [cytosol] + aldehydo-D-xylose [extracellular space] -> ADP [cytosol] + H+ [cytosol] + phosphate [cytosol] + aldehydo-D-xylose [cytosol]

172. D-Xylose Reversible Transport
   aldehydo-D-xylose [extracellular space] <-> aldehydo-D-xylose [cytosol]
   Genes: BATR131_RS16750

173. zinc transport via ABC system, EC 3.6.3.5
   ATP [cytosol] + H2O [cytosol] + Zinc [extracellular space] -> ADP [cytosol] + H+ [cytosol] + phosphate [cytosol] + Zinc [cytosol]
   Genes: unknown gene and BATR131_RS02135 and BATR131_RS02125

174. Major Facilitator(MFS) TCDB:2.A.1.14.6
   Chloride [extracellular space] <-> Chloride [cytosol]

175. 7-Aminoclonazepam transport, reversible, hypothetical reaction
   7-Aminoclonazepam [extracellular space] <-> 7-Aminoclonazepam [cytosol]

176. 7-Amino Nitrozepam transport, reversible, hypothetical reaction
   7-Amino Nitrozepam [extracellular space] <-> 7-Amino Nitrozepam [cytosol]

177. Chloramphenicol transport, reversible, hypothetical reaction
   Chloramphenicol [extracellular space] <-> Chloramphenicol [cytosol]

178. Clonazepam transport, reversible, hypothetical reaction
   Clonazepam [extracellular space] <-> Clonazepam [cytosol]

179. Nitrosochloramphenicol transport, reversible, hypothetical reaction
   Nitrosochloramphenicol [extracellular space] <-> Nitrosochloramphenicol [cytosol]

180. Nitrazepam transport, reversible, hypothetical reaction
   Nitrazepam, Benzalin, Neozepam [extracellular space] <-> Nitrazepam, Benzalin, Neozepam [cytosol]

181. Copper transport via ABC system, EC 3.6.3.4
   ATP [cytosol] + Cu2+ [extracellular space] + H2O [cytosol] -> ADP [cytosol] + Cu2+ [cytosol] + H+ [cytosol] + phosphate [cytosol]
   Genes: BATR131_RS15400 or WP_003326922.1 or BATR131_RS04795 or BATR131_RS15395

182. Copper export via ATPase, EC 3.6.3, 3.6.3.4
   ATP [cytosol] + Cu2+ [cytosol] + H2O [cytosol] -> ADP [cytosol] + Cu2+ [extracellular space] + H+ [cytosol] + phosphate [cytosol]
   Genes: BATR131_RS15395 or BATR131_RS15400 or WP_003326922.1 or BATR131_RS04795

183. glucose/mannose:H+ permease
   D-Glutamate [extracellular space] + H+ [cytosol] + D-Mannose [cytosol] <-> D-Glutamate [cytosol] + H+ [extracellular space] + D-Mannose [extracellular space]
   Genes: BATR131_RS15795

184. D-mannose transport via PEP:Pyr PTS
   D-Mannose [extracellular space] + Phosphoenolpyruvate [cytosol] -> D-Mannose 6-phosphate [cytosol] + Pyruvate [cytosol]
   Genes: unknown gene and BATR131_RS14490 and BATR131_RS04830 and BATR131_RS14490 and BATR131_RS14490

185. D-mannose transport in via proton symport reversible
   H+ [extracellular space] + D-Mannose [extracellular space] <-> H+ [cytosol] + D-Mannose [cytosol]
   Genes: BATR131_RS15795

186. Folate Transport by ABCa11
   ATP [cytosol] + Folate [cytosol] + H2O [cytosol] -> ADP [cytosol] + Folate [extracellular space] + H+ [cytosol] + phosphate [cytosol]
   Genes: 723888.3.4291_27.peg or 723888.3.4292_27.peg or 723888.3.4293_26.peg

187. Folate transport via ECF transporter
   ATP [cytosol] + Folate [extracellular space] + H2O [cytosol] -> ADP [cytosol] + Folate [cytosol] + H+ [cytosol] + phosphate [cytosol]

188. Fumarate transport via diffusion
   Fumarate [cytosol] <-> Fumarate [extracellular space]
   Genes: BATR131_RS14005

189. Fumarate transport via proton symport (2 H)
   Fumarate [extracellular space] + 2 H+ [extracellular space] -> Fumarate [cytosol] + 2 H+ [cytosol]
   Genes: BATR131_RS14020

190. potassium transport via uniport reversible (facilitated diffusion)
   potassium [extracellular space] <-> potassium [cytosol]

191. potassium proton antiporter irreversible
   H+ [extracellular space] + potassium [cytosol] -> H+ [cytosol] + potassium [extracellular space]
   Genes: BATR131_RS04620 or BATR131_RS02760 or (BATR131_RS12285 or BATR131_RS05120 or BATR131_RS02765)

192. magnesium transport via ABC system, EC 3.6.3.2
   ATP [cytosol] + H2O [cytosol] + magnesium [extracellular space] -> ADP [cytosol] + H+ [cytosol] + magnesium [cytosol] + phosphate [cytosol]

193. magnesium transport in/out via permease (no H+)
   magnesium [cytosol] <-> magnesium [extracellular space]
   Genes: (WP_003325425.1 or WP_003327359.1) or (BATR131_RS15030 or BATR131_RS09020 or WP_004430503.1)

194. D-ribose transport out via ABC system
   ATP [cytosol] + H2O [cytosol] + D-ribose [cytosol] -> ADP [cytosol] + H+ [cytosol] + phosphate [cytosol] + D-ribose [extracellular space]
   Genes: BATR131_RS15850 and BATR131_RS15860 and BATR131_RS15865 and BATR131_RS15855

195. D-ribose transport via ABC system, EC 3.6.3.17
   ATP [cytosol] + H2O [cytosol] + D-ribose [extracellular space] -> ADP [cytosol] + H+ [cytosol] + phosphate [cytosol] + D-ribose [cytosol]
   Genes: BATR131_RS15855 and BATR131_RS15865 and BATR131_RS15860 and BATR131_RS15850